bin_133 (David-Lee86/min-com-choc): tRNA processing
Organism: an organism or community that the file does not name
10 reactions and 1 gene.

1. RXN0-6480
   a tRNA precursor with a 5' extension + H2O → an uncharged tRNA + a tRNA fragment  (cytosol)
   Genes: bin_133_contig13_285486_285836_+

2. RNase P (3.1.26.5-RXN)
   a tRNA precursor with a 5' extension and a short 3' extension + H2O → a tRNA precursor with a short 3' extension + a tRNA fragment  (cytosol)
   Genes: bin_133_contig13_285486_285836_+

3. RXN0-6482
   a tRNA precursor with a short 3' extension + phosphate → an uncharged tRNA + a ribonucleoside diphosphate  (cytosol)

4. RXN0-6484
   a tRNA precursor with a short 3' extension → an uncharged tRNA + a nucleoside 5'-monophosphate  (cytosol)

5. 5'-exoribonuclease (misleading) (RXN0-4222)
   a tRNA precursor with a 5' extension and a long 3' trailer + H2O → a tRNA precursor with a 5' extension + a ribonucleoside 5'-monophosphate  (cytosol)

6. RXN0-6478
   a polycistronic tRNA precursor + H2O → a tRNA precursor with a 5' extension and a long 3' trailer + a polycistronic tRNA precursor  (cytosol)

7. RXN0-6485
   a polycistronic tRNA precursor + H2O → a tRNA precursor with a 5' extension and a short 3' extension + a polycistronic tRNA precursor  (cytosol)

8. RXN0-6483
   a tRNA precursor with a 5' extension and a short 3' extension → a tRNA precursor with a 5' extension + a ribonucleoside 5'-monophosphate  (cytosol)

9. RXN0-6481
   a tRNA precursor with a 5' extension and a short 3' extension + phosphate → a tRNA precursor with a 5' extension + a ribonucleoside diphosphate  (cytosol)

10. RXN0-6479
   a tRNA precursor with a 5' extension and a long 3' trailer + H2O → a tRNA precursor with a 5' extension and a short 3' extension + a nucleoside 5'-monophosphate  (cytosol)